Toluene degradation - Mycobacterium tuberculosis Haarlem
KEGG pathway mtul00623
Organism: Mycobacterium tuberculosis Haarlem (Prokaryotes > Bacteria > Actinomycetota > Mycobacterium)
Projected from a reference pathway through KEGG orthologs, so not all of it need apply to this organism.
Class: Metabolism > Xenobiotics biodegradation and metabolism

Reactions:
- 3-Chloro-2-methyldienelactone => 3-Chloro-2-methylmaleylacetate. 3-Chloro-2-methyldienelactone + H2O <=> 3-Chloro-2-methylmaleylacetate (R09220, EC 3.1.1.45). Catalysed by carboxymethylenebutenolidase: TBHG_02697, TBHG_02013.
- 2-Chloro-5-methyl-cis-dienelactone => 2-Chloro-5-methylmaleylacetate. 2-Chloro-5-methyl-cis-dienelactone + H2O <=> 2-Chloro-5-methylmaleylacetate (R09222, EC 3.1.1.45). Catalysed by carboxymethylenebutenolidase: TBHG_02697, TBHG_02013.
